One subsystem of SRR9220644.asm1 (Gibbons-Lab/2021_microbiome_course_data), a genome-scale metabolic model of an organism or community that the file does not name: 4 reactions and 3 genes.
The model file names no subsystems; reactions are grouped by the subsystem or pathway that their identifiers have in BiGG, VMH, KEGG or MetaCyc, so a group may be only a fragment of its pathway.

- 3-Hydroxypropanal + H+ + NADH <=> 1,3-Propanediol + NAD+ in the cytosol. 1,3-propanediol dehydrogenase (EC 1.1.1.202), encoded by k141_48_11. Rhea 23188, 23189; KEGG R03119; MetaNetX MNXR94691.
- 2 H+ [periplasm] + Menaquinone 8 [cytosol] + Succinate [cytosol] => Fumarate [cytosol] + 2 H+ [cytosol] + Menaquinol 8 [cytosol]. Fumarate reductase / succinate dehydrogenase (irreversible) (periplasmic, membrane potential dissipating), encoded by k141_58_39. MetaNetX MNXR99638.
- FAD + Glycerol 3-phosphate <=> Dihydroxyacetone phosphate + FADH2 in the cytosol. Glycerol-3-phosphate dehydrogenase (FAD) (EC 1.1.5.3, 1.1.99.5), encoded by k141_48_75. Rhea 31283, 31284; KEGG R00848; MetaNetX MNXR99875.
- Myo-Inositol + NAD+ => 2-Inosose + H+ + NADH in the cytosol. Inositol 2-dehydrogenase (EC 1.1.1.18), no gene assigned. Rhea 16949, 16950; KEGG R01183; MetaNetX MNXR100842.

Subsystem: Central Metabolism